One subsystem of Mada106 (Talon-Jost/SynCom), a genome-scale metabolic model of an organism or community that the file does not name: 4 reactions and 1 gene.

1. GMP:diphosphate 5-phospho-alpha-D-ribosyltransferase, EC 2.4.2.8
   PRPP + Guanine -> PPi + H+ + GMP  (cytosol)

2. Adenosine ribohydrolase, EC 3.2.2.1
   H2O + Adenosine -> Adenine + D-Ribose  (cytosol)
   Genes: gnl_DSMZ_unitig_0_quiver_consensus_3034485_3034976

3. AMP:diphosphate phospho-D-ribosyltransferase, EC 2.4.2.8
   PRPP + Adenine -> PPi + H+ + AMP  (cytosol)

4. Adenosine ribohydrolase, EC 3.2.2.1
   H2O + Adenosine <-> Adenine + beta-D-Ribofuranose  (cytosol)
   Genes: gnl_DSMZ_unitig_0_quiver_consensus_3034485_3034976

Subsystem: adenine and adenosine salvage II